The Consensus Genome-Scale Metabolic Model of Yeast (hongzhonglu/digital_cell_course): genome-scale metabolic model of Saccharomyces cerevisiae S288C
File BY4741_Unstressed_1784042189_BY86.xml in the GitHub repository hongzhonglu/digital_cell_course.

The model has 2363 reactions, 2225 metabolites and 730 genes. Metabolites by compartment: cytoplasm 749, extracellular 277, endoplasmic reticulum membrane 227, mitochondrion 223, mitochondrial membrane 129, lipid particle 116, endoplasmic reticulum 84, cell envelope 77, nucleus 70, Golgi membrane 62, vacuolar membrane 61, Golgi 55, peroxisome 52, vacuole 43.

Subsystems (reactions, genes):
- Exchange reaction: 273, 0
- Transport [c, e]: 191, 84
- SLIME reaction: 188, 0
- Inositol phosphate metabolism: 121, 15
- Transport [c, m]: 112, 27
- Glycerophospholipid metabolism: 94, 15
- Transport [erm, lp]: 78, 0
- Purine metabolism: 73, 44
- Transport [c, erm]: 72, 3
- Pyrimidine metabolism: 51, 28
- Transport [c, n]: 49, 0
- Transport [ce, erm]: 44, 0
- Glycerolipid metabolism: 40, 13
- Transport [er, g]: 40, 0
- Transport [erm, vm]: 40, 0
- Transport [c, lp]: 34, 0
- Transport [c, v]: 33, 11
- Biosynthesis of unsaturated fatty acids: 31, 6
- Transport [c, ce]: 30, 5
- Transport [erm, mm]: 30, 0
- Transport [c, er]: 28, 4
- Glycine, serine and threonine metabolism: 27, 22
- Transport [c, p]: 26, 0
- Arginine and proline metabolism: 25, 14
- Glycolysis / gluconeogenesis: 25, 42
- tRNA metabolism: 24, 24
- Transport [erm, gm]: 24, 0
- Valine, leucine and isoleucine metabolism: 23, 12
- Cysteine and methionine metabolism: 22, 25
- Phenylalanine, tyrosine and tryptophan biosynthesis: 21, 14
- Steroid biosynthesis: 20, 15
- Fatty acid ester pathway: 20, 23
- Complex alcohol metabolism: 16, 14
- Citrate cycle (TCA cycle): 16, 21
- Pentose phosphate pathway: 15, 20
- Transport [c, mm]: 15, 1
- Thiamine metabolism: 14, 9
- Sulfur metabolism: 13, 12
- Transport [c, g]: 13, 1
- Transport [c, vm]: 13, 0
- Histidine metabolism: 12, 9
- Riboflavin metabolism: 12, 13
- Oxidative phosphorylation: 12, 55
- Tryptophan metabolism: 11, 10
- Folate biosynthesis: 11, 10
- Porphyrin and chlorophyll metabolism: 11, 14
- Pyruvate metabolism: 10, 14
- One carbon pool by folate: 10, 5
- Fatty acid biosynthesis: 10, 9
- Tyrosine metabolism: 10, 7
- Dipeptidases: 10, 2
- Alternate carbon metabolism: 10, 4
- Pantothenate and coa biosynthesis: 9, 10
- Terpenoid backbone biosynthesis: 9, 8
- Glutathione metabolism: 9, 16
- Growth: 9, 0
- Alanine, aspartate and glutamate metabolism: 8, 9
- Arginine biosynthesis: 8, 7
- Glyoxylate and dicarboxylate metabolism: 8, 4
- Fructose and mannose metabolism: 8, 8
- Transport [erm, n]: 8, 0
- Transport [vm, gm]: 8, 0
- Transport [vm, ce]: 8, 0
- Starch and sucrose metabolism: 7, 19
- Lysine metabolism: 7, 10
- N-glycan biosynthesis: 7, 18
- Amino sugar and nucleotide sugar metabolism: 7, 8
- Nicotinate and nicotinamide metabolism: 6, 12
- Sphingolipid metabolism: 6, 5
- Transport [c, gm]: 6, 0
- Transport [m, mm]: 6, 3
- Methylglyoxal metabolism: 6, 6
- Phenylalanine metabolism: 5, 9
- Galactose metabolism: 5, 2
- Transport [p, m]: 5, 0
- Vitamin b6 metabolism: 4, 2
- Phosphatidylinositol signaling system: 4, 1
- Beta-alanine metabolism: 4, 3
- Nitrogen metabolism: 4, 1
- Transport [erm, er]: 4, 0
- Pentose and glucuronate interconversions: 4, 1
- Ubiquinone and other terpenoid-quinone biosynthesis: 3, 0
- Butanoate metabolism: 2, 3
- Fatty acid degradation: 2, 1
- Cellular response to anaerobic conditions: 2, 1
- C5-branched dibasic acid metabolism: 2, 0
- Superoxide metabolism: 2, 2
- Ascorbate and aldarate metabolism: 2, 1
- Taurine and hypotaurine metabolism: 2, 0
- Biotin metabolism: 1, 0
- Propanoate metabolism: 1, 0
- Transport [m, v]: 1, 2
- Insect hormone biosynthesis: 1, 1

Biomass reaction biomass pseudoreaction: 55.3 ATP + 55.3 H2O + lipid + protein + carbohydrate + RNA + DNA + cofactor + ion => 55.3 ADP + biomass + 55.3 H+ + 55.3 phosphate